# De Novo Triacylglycerol Biosynthesis TG(a-25:0/i-19:0/i-15:0) (SMP0039481, PW040385)

Organism: Homo sapiens
Category: Metabolic

## Reactions
1. NADH + Dihydroxyacetone phosphate + Hydrogen Ion => NAD + Glycerol 3-phosphate; catalysed by Glycerol-3-phosphate dehydrogenase [NAD(+)], cytoplasmic (GPD1)
2. Anteisopentacosanoyl-CoA + Glycerol 3-phosphate => Coenzyme A + LPA(a-25:0/0:0); catalysed by Glycerol-3-phosphate acyltransferase 1, mitochondrial (GPAM)
3. LPA(a-25:0/0:0) + Isononadecanoyl-CoA => Coenzyme A + PA(a-25:0/i-19:0); catalysed by 1-acyl-sn-glycerol-3-phosphate acyltransferase alpha (AGPAT1)
4. Water + PA(a-25:0/i-19:0) => DG(a-25:0/i-19:0/0:0) + Phosphate; catalysed by Phosphatidate phosphatase LPIN1 (LPIN1)
5. Isopentadecanoyl-CoA + DG(a-25:0/i-19:0/0:0) => Coenzyme A + TG(a-25:0/i-19:0/i-15:0); catalysed by Diacylglycerol O-acyltransferase 1 (DGAT1)

## Linked pathways
Glycolysis via Dihydroxyacetone phosphate

## Proteins
Glycerol-3-phosphate acyltransferase 1, mitochondrial (GPAM, Q9HCL2); Glycerol-3-phosphate dehydrogenase [NAD(+)], cytoplasmic (GPD1, P21695); 1-acyl-sn-glycerol-3-phosphate acyltransferase alpha (AGPAT1, Q99943); Diacylglycerol O-acyltransferase 1 (DGAT1, O75907); Phosphatidate phosphatase LPIN1 (LPIN1, Q14693)

## Metabolites
Anteisopentacosanoyl-CoA; Coenzyme A; DG(a-25:0/i-19:0/0:0); Dihydroxyacetone phosphate; Glycerol 3-phosphate; Hydrogen Ion; Isononadecanoyl-CoA; Isopentadecanoyl-CoA; LPA(a-25:0/0:0); NAD; NADH; PA(a-25:0/i-19:0); Phosphate; TG(a-25:0/i-19:0/i-15:0); Water

## Description
A triglyceride (TG, triacylglycerol, TAG, or triacylglyceride) is an ester derived from glycerol and three fatty acids. Triglycerides are the main constituents of body fat in humans and other animals, as well as vegetable fat. They are also present in the blood to enable the bidirectional transference of adipose fat and blood glucose from the liver, and are a major component of human skin oils. (Wikipedia) De novo biosynthesis of triglycerides is also known as the phosphatidic acid pathway, and it is mainly associated with the liver and adipose tissue. All membrane-localized enzymes are coloured dark green in the image. First, dihydroxyacetone phosphate (or glycerone phosphate) from glycolysis is used by the cytosolic enzyme glycerol-3-phosphate dehydrogenase [NAD(+)] to synthesize sn-glycerol 3-phosphate. Second, the mitochondrial outer membrane enzyme glycerol-3-phosphate acyltransferase esterifies an acyl-group to the sn-1 position of sn-glycerol 3-phosphate to form 1-acyl-sn-glycerol 3-phosphate (lysophosphatidic acid or LPA). The next three steps are localized to the endoplasmic reticulum membrane. The enzyme 1-acyl-sn-glycerol-3-phosphate acyltransferase converts LPA into phosphatidic acid (1,2-diacyl-sn-glycerol 3-phosphate) by esterifying an acyl-group to the sn-2 position of the glycerol backbone. Next, magnesium-dependent phosphatidate phosphatase catalyzes the conversion of phosphatidic acid into diacylglycerol. Last, the enzyme diacylglycerol O-acyltransferase synthesizes triacylglycerol from diacylglycerol and a fatty acyl-CoA.

## References
PMID 18238778, PMID 21873652, PMID 16214399, PMID 8944226, PMID 24549054, PMID 7772607, PMID 14702039, PMID 17974005